One subsystem of AGORA2 Escherichia coli P0302308 14, a genome-scale metabolic model of Escherichia coli P0302308 14, version 2.01: 17 reactions and 9 genes.

1. 8-amino-7-oxononanoate synthase, EC 2.3.1.47
   L-alanine + H+ + Pimeloyl-CoA <=> 8-Amino-7-oxononanoate + CO2 + CoA  (cytosol)

2. adenosylmethionine-8-amino-7-oxononanoate transaminase, EC 2.6.1.62
   8-Amino-7-oxononanoate + S-Adenosyl-L-methionine <=> S-Adenosyl-4-methylthio-2-oxobutanoate + 7,8-Diaminononanoate  (cytosol)
   Genes: 1116162.3.905.peg

3. dethiobiotin synthase, EC 6.3.3.3
   ATP + CO2 + 7,8-Diaminononanoate => ADP + Dethiobiotin + 3 H+ + phosphate  (cytosol)
   Genes: 1116162.3.1787.peg or 1116162.3.909.peg

4. Biotin synthase, EC 2.8.1.6
   S-Adenosyl-L-methionine + Dethiobiotin + Sulfur => Biotin + 5-Deoxyadenosine + H+ + L-methionine  (cytosol)
   Genes: 1116162.3.906.peg

5. Biotin sulfoxide reductase, EC 1.-.-.-
   d-biotin d-sulfoxide + H+ + NADH => Biotin + H2O + NAD+  (cytosol)
   Genes: ECP030230814_RS19830

6. Biotin sulfoxide reductase, EC 1.-.-.-
   d-biotin d-sulfoxide + H+ + NADPH => Biotin + H2O + NADP+  (cytosol)
   Genes: ECP030230814_RS19830

7. biotin-carboxyl-carrier-protein:carbon-dioxide ligase (ADP-forming)
   Holocarboxylase (biotin covalent bound to Lys residue of apoC) + ATP + Bicarbonate => ADP + Carboxybiotin-carboxyl-carrier protein + H+ + phosphate  (cytosol)
   Genes: unknown gene and ECP030230814_RS22090 and ECP030230814_RS18220 and ECP030230814_RS18215

8. Malonyl-CoA methyltransferase BioC, EC 2.1.1.197
   S-Adenosyl-L-methionine + Malonyl-CoA => S-Adenosyl-L-homocysteine + Malonyl-CoA methyl ester  (cytosol)

9. Malonyl-CoA condensation catalyzed by FabH
   H+ + Malonyl-[acyl-carrier protein] + Malonyl-CoA methyl ester => 3-ketoglutaryl-ACP methyl ester + CO2 + CoA  (cytosol)

10. 3-ketoacyl-ACP-reductase (FabG)
   3-ketoglutaryl-ACP methyl ester + H+ + NADPH => 3-hydroxyglutaryl-ACP methyl ester + NADP+  (cytosol)

11. 3-hydroxyacyl-ACP-dehydratase (FabZ)
   3-hydroxyglutaryl-ACP methyl ester => Enoylglutaryl-ACP methyl ester + H2O  (cytosol)

12. Enoyl-ACP-reductase (FabI)
   Enoylglutaryl-ACP methyl ester + H+ + NADPH => Glutaryl-ACP methyl ester + NADP+  (cytosol)

13. Glutaryl-ACP condensation catalyzed by FabB or FabF
   Glutaryl-ACP methyl ester + H+ + Malonyl-[acyl-carrier protein] => 3-ketopimeloyl-ACP methyl ester + acyl carrier protein + CO2  (cytosol)

14. 3-ketoacyl-ACP-reductase (FabG)
   3-ketopimeloyl-ACP methyl ester + H+ + NADPH => 3-hydroxypimeloyl-ACP methyl ester + NADP+  (cytosol)

15. 3-hydroxyacyl-ACP-dehydratase (FabZ)
   3-hydroxypimeloyl-ACP methyl ester => Enoylpimeloyl-ACP methyl ester + H2O  (cytosol)

16. Enoyl-ACP-reductase (FabI)
   Enoylpimeloyl-ACP methyl ester + H+ + NADPH => NADP+ + Pimeloyl-ACP methyl ester  (cytosol)

17. Cleavage of ester from pimeloyl-ACP methyl ester (BioH), EC 3.1.1.85
   H2O + Pimeloyl-ACP methyl ester => H+ + methanol + Pimeloyl-ACP  (cytosol)
   Genes: 1116162.3.3770_4.peg

Genes: 1116162.3.905.peg, ECP030230814_RS19830, ECP030230814_RS22090, ECP030230814_RS18220, ECP030230814_RS18215, 1116162.3.906.peg, 1116162.3.1787.peg, 1116162.3.909.peg, 1116162.3.3770_4.peg

Subsystem: Biotin metabolism